Cardiolipin Biosynthesis CL(8:0/i-18:0/i-18:0/25:0) (SMP0460190)

Organism: Homo sapiens
Category: Metabolite Pathway / Metabolic

Summary
Cardiolipin (CL) is an important component of the inner mitochondrial membrane where it constitutes about 20% of the total lipid composition. It is essential for the optimal function of numerous enzymes that are involved in mitochondrial energy metabolism (Wikipedia). Cardiolipin biosynthesis occurs mainly in the mitochondria, but there also exists an alternative synthesis route for CDP-diacylglycerol that takes place in the endoplasmic reticulum. This second route may supplement this pathway. All membrane-localized enzymes are coloured dark green in the image. First, dihydroxyacetone phosphate (or glycerone phosphate) from glycolysis is used by the cytosolic enzyme glycerol-3-phosphate dehydrogenase [NAD(+)] to synthesize sn-glycerol 3-phosphate. Second, the mitochondrial outer membrane enzyme glycerol-3-phosphate acyltransferase esterifies an acyl-group to the sn-1 position of sn-glycerol 3-phosphate to form 1-acyl-sn-glycerol 3-phosphate (lysophosphatidic acid or LPA). Third, the enzyme 1-acyl-sn-glycerol-3-phosphate acyltransferase converts LPA into phosphatidic acid (PA or 1,2-diacyl-sn-glycerol 3-phosphate) by esterifying an acyl-group to the sn-2 position of the glycerol backbone. PA is then transferred to the inner mitochondrial membrane to continue cardiolipin synthesis. Fourth, magnesium-dependent phosphatidate cytidylyltransferase catalyzes the conversion of PA into CDP-diacylglycerol. Fifth, CDP-diacylglycerol--glycerol-3-phosphate 3-phosphatidyltransferase synthesizes phosphatidylglycerophosphate (PGP). Sixth, phosphatidylglycerophosphatase and protein-tyrosine phosphatase dephosphorylates PGP to form phosphatidylglycerol (PG). Last, cardiolipin synthase catalyzes the synthesis of cardiolipin by transferring a phosphatidyl group from a second CDP-diacylglycerol to PG. It requires a divalent metal cation cofactor.

Reactions among these elements
1. Dihydroxyacetone phosphate + NADH => Glycerol 3-phosphate + NAD; catalyst: Glycerol-3-phosphate dehydrogenase [NAD(+)], cytoplasmic (GPD1)
2. Octanoyl-CoA + Glycerol 3-phosphate => Coenzyme A + LysoPA(8:0/0:0); catalyst: Glycerol-3-phosphate acyltransferase (GPAM)
3. LysoPA(8:0/0:0) + Isooctadecanoyl-CoA => Coenzyme A + PA(8:0/i-18:0); catalyst: 1-Acyl-sn-glycerol-3-phosphate acyltransferase epsilon

Proteins
Glycerol-3-phosphate dehydrogenase [NAD(+)], cytoplasmic (GPD1, P21695); 1-Acyl-sn-glycerol-3-phosphate acyltransferase epsilon (AGPAT5, Q9NUQ2); Phosphatidate cytidylyltransferase 2 (CDS2, O95674); CDP-diacylglycerol--glycerol-3-phosphate 3-phosphatidyltransferase, mitochondrial (PGS1, Q32NB8); Phosphatidylglycerophosphatase and protein-tyrosine phosphatase 1 (PTPMT1, Q8WUK0); Cardiolipin synthase (CRLS1, Q9UJA2); Glycerol-3-phosphate acyltransferase

Genes in the diagram
GPAM

Metabolites
Coenzyme A; Cytidine monophosphate; Cytidine triphosphate; Dihydroxyacetone phosphate; Glycerol 3-phosphate; Hydrogen Ion; Isooctadecanoyl-CoA; LysoPA(8:0/0:0); NAD; NADH; Octanoyl-CoA; PA(8:0/i-18:0); PG(16:0/16:0); Phosphate; Pyrophosphate; Water

References
PMID 16678169, PMID 21173190, PMID 22409430, PMID 16460752, PMID 24549054, PMID 7772607, PMID 14702039, PMID 17974005